One subsystem of Klebsiella_oxytoca_Metacyc (JunGeng/Microbiota-D3), a genome-scale metabolic model of Klebsiella oxytoca: 3 reactions and 3 genes.

reaction | equation | compartment | EC | gene rule | PMID
2'-deoxycytidine deaminase | 2'-deoxycytidine + H+ + H2O => ammonium + 2'-deoxyuridine | system | 3.5.4.5 | WP_032750617.1 | -
uracil phosphorylase;2'-deoxyuridine phosphorylase | 2'-deoxyuridine + phosphate <=> 2-deoxy-alpha-D-ribose 1-phosphate + uracil | system | 2.4.2.3, 2.4.2.2 | WP_014227832.1 | -
thymidine phosphorylase | phosphate + thymidine <=> 2-deoxy-alpha-D-ribose 1-phosphate + thymine | system | 2.4.2.2, 2.4.2.4 | ppnP or WP_014227832.1 | -

Genes: WP_032750617.1, WP_014227832.1, ppnP

Subsystem: pyrimidine deoxyribonucleosides degradation